Folate biosynthesis in Gardnerella vaginalis
Subsystem of 2702.329 (emmamglass/Gardnerella_Pangenome), a genome-scale metabolic model of Gardnerella vaginalis. It holds 11 reactions and 6 genes.
The model file names no subsystems; reactions are grouped by the subsystem or pathway that their identifiers have in BiGG, VMH, KEGG or MetaCyc, so a group may be only a fragment of its pathway.
The model names genes by KEGG entries, such as ful:C4N20_06915. These are probably homologs, not this organism's own genes.

1. Gtp 8,9-Hydrolase, EC 3.5.4.16
   H2O + GTP => Formamidopyrimidine nucleoside triphosphate + H+  (cytosol)
   Genes: ful:C4N20_06915

2. Formamidopyrimidine Nucleoside Triphosphate Amidohydrolase, EC 3.5.4.16
   H2O + Formamidopyrimidine nucleoside triphosphate <=> 2,5-Diaminopyrimidine nucleoside triphosphate + Formate + H+  (cytosol)
   Genes: ful:C4N20_06915

3. 2,5-Diaminopyrimidine Nucleoside Triphosphate Mutase, EC 3.5.4.16
   2,5-Diaminopyrimidine nucleoside triphosphate <=> 2,5-Diamino-6-(5'-triphosphoryl-3',4'-trihydroxy-2'-oxopentyl)- amino-4-oxopyrimidine  (cytosol)
   Genes: ful:C4N20_06915

4. 2-Amino-4-Hydroxy-6-(Erythro-1,2,3-Trihydroxypropyl) Dihydropteridine Triphosphate Hydrolase, EC 3.5.4.16
   2,5-Diamino-6-(5'-triphosphoryl-3',4'-trihydroxy-2'-oxopentyl)- amino-4-oxopyrimidine => 7,8-Dihydroneopterin 3'-triphosphate + H2O  (cytosol)
   Genes: ful:C4N20_06915

5. Dihydroneopterin Aldolase, EC 4.1.2.25
   Dihydroneopterin <=> Glycolaldehyde + 6-hydroxymethyl dihydropterin  (cytosol)
   Genes: gvg:HMPREF0421_20443

6. 2-amino-4-hydroxy-6-hydroxymethyldihydropteridine diphosphokinase, EC 2.7.6.3
   6-hydroxymethyl dihydropterin + ATP <=> 2-Amino-4-hydroxy-6-hydroxymethyl-7-8-dihydropteridinediphosphate + AMP + 2 H+  (cytosol)
   Genes: gvg:HMPREF0421_20443

7. Aminodeoxychorismate Synthase, EC 2.6.1.85
   L-Glutamine + Chorismate <=> ADC + L-Glutamate  (cytosol)
   Genes: rha:RHA1_ro06665 or hco:LOKO_02855

8. Folylpolyglutamate synthase, EC 6.3.2.17
   ATP + L-Glutamate + Tetrahydrofolate <=> THF-L-glutamate + ADP + Phosphate + H+  (cytosol)
   Genes: gvg:HMPREF0421_21186

9. Tetrahydrofolyl-[Glu](n):L-glutamate gamma-ligase (ADP-forming), EC 6.3.2.17
   ATP + L-Glutamate <=> ADP + Phosphate + THF-L-glutamate  (cytosol)
   Genes: gvg:HMPREF0421_21186

10. 7,8-dihydrofolate synthetase, EC 6.3.2.12, 6.3.2.17
   Dihydropteroate + ATP + L-Glutamate => ADP + Phosphate + H+ + Dihydrofolate  (cytosol)
   Genes: gvg:HMPREF0421_21186

11. 7-Aminomethyl-7-Carbaguanine:Nadp+ Oxidoreductase, EC 1.7.1.13
   Base Q + 2 NADP <=> 7-Cyano-7-deazaguanine + 2 NADPH + 3 H+  (cytosol)
   Genes: tmc:LMI_0676

Genes: ful:C4N20_06915, gvg:HMPREF0421_20443, rha:RHA1_ro06665, hco:LOKO_02855, tmc:LMI_0676, gvg:HMPREF0421_21186